A KEGG organism pathway
Organism: Actinoalloteichus fjordicus (Prokaryotes > Bacteria > Actinomycetota > Actinoalloteichus) (part 2 of 3)
Genes are placed on KEGG's reference pathway by orthology. The organism may not use every step.

Reaction sequence 21 (genes listed for only part of it):
4) 5-Amino-6-(5'-phospho-D-ribitylamino)uracil <=> 5-Amino-6-(1-D-ribitylamino)uracil. Reaction R07280. No gene is listed for this step.
5) New starting compound: D-Ribulose 5-phosphate <=> L-3,4-Dihydroxybutan-2-one 4-phosphate. D-Ribulose 5-phosphate <=> L-3,4-Dihydroxybutan-2-one 4-phosphate + Formate (R07281, EC 4.1.99.12). Catalysed by 3,4-dihydroxy 2-butanone 4-phosphate synthase / GTP cyclohydrolase II: UA74_12310.
6) 5-Amino-6-(1-D-ribitylamino)uracil + L-3,4-Dihydroxybutan-2-one 4-phosphate <=> 6,7-Dimethyl-8-(D-ribityl)lumazine. 5-Amino-6-(1-D-ribitylamino)uracil + L-3,4-Dihydroxybutan-2-one 4-phosphate <=> 6,7-Dimethyl-8-(D-ribityl)lumazine + 2 H2O + Orthophosphate (R04457, EC 2.5.1.78). Catalysed by 6,7-dimethyl-8-ribityllumazine synthase: UA74_12315.
7) 6,7-Dimethyl-8-(D-ribityl)lumazine <=> Riboflavin. 2 6,7-Dimethyl-8-(D-ribityl)lumazine <=> Riboflavin + 5-Amino-6-(1-D-ribitylamino)uracil (R00066, EC 2.5.1.9). Catalysed by riboflavin synthase: UA74_12305.
8) Riboflavin <=> FMN. ATP + Riboflavin <=> ADP + FMN (R00549, EC 2.7.1.26). Catalysed by riboflavin kinase / FMN adenylyltransferase: UA74_09345.
9) FMN <=> FAD. ATP + FMN <=> Diphosphate + FAD (R00161, EC 2.7.7.2). Catalysed by riboflavin kinase / FMN adenylyltransferase: UA74_09345.

Reaction sequence 22 (genes listed for only part of it):
1) D-Glucose 1-phosphate <=> ADP-glucose. ATP + D-Glucose 1-phosphate <=> Diphosphate + ADP-glucose (R00948, EC 2.7.7.27). Catalysed by glucose-1-phosphate adenylyltransferase: UA74_04570.
2) ADP-glucose <=> Amylose. Reaction R02421. No gene is listed for this step.
3) Amylose <=> Starch (R02110, EC 2.4.1.18). Catalysed by 1,4-alpha-glucan branching enzyme: UA74_07255, UA74_07495; 1,4-alpha-glucan branching enzyme: UA74_06395.
4) Starch <=> Maltodextrin. Starch + n H2O <=> (n+1) Maltodextrin (R11261, EC 3.2.1.68). Catalysed by isoamylase: UA74_06325, UA74_07595, UA74_21235.
5) Maltodextrin <=> 1-alpha-D-[(1->4)-alpha-D-Glucosyl](n-1)-alpha-D-glucopyranoside (R01824, EC 5.4.99.15). Catalysed by (1->4)-alpha-D-glucan 1-alpha-D-glucosylmutase: UA74_21240.
6) 1-alpha-D-[(1->4)-alpha-D-Glucosyl](n-1)-alpha-D-glucopyranoside <=> alpha,alpha-Trehalose. 1-alpha-D-[(1->4)-alpha-D-Glucosyl](n-1)-alpha-D-glucopyranoside + H2O <=> alpha,alpha-Trehalose + Maltodextrin (R11256, EC 3.2.1.141). Catalysed by maltooligosyltrehalose trehalohydrolase: UA74_21250.

Reaction sequence 23 (genes listed for only part of it):
1) alpha-D-Sedoheptulopyranose 7-phosphate <=> 2-epi-5-epi-Valiolone. alpha-D-Sedoheptulopyranose 7-phosphate <=> 2-epi-5-epi-Valiolone + Orthophosphate (R10937, EC 4.2.3.152). Catalysed by 2-epi-5-epi-valiolone synthase: UA74_21050.
2) 2-epi-5-epi-Valiolone <=> 2-epi-5-epi-Valiolone 7-phosphate. ATP + 2-epi-5-epi-Valiolone <=> ADP + 2-epi-5-epi-Valiolone 7-phosphate (R11185, EC 2.7.1.188). Catalysed by 2-epi-5-epi-valiolone 7-kinase: UA74_21025.
3) 2-epi-5-epi-Valiolone 7-phosphate <=> 5-epi-Valiolone 7-phosphate (R11081, EC 5.1.3.35). Catalysed by 2-epi-5-epi-valiolone 7-phosphate 2-epimerase: UA74_21040.
4) 5-epi-Valiolone 7-phosphate <=> 5-epi-Valiolol 7-phosphate. 5-epi-Valiolone 7-phosphate + NADH + H+ <=> 5-epi-Valiolol 7-phosphate + NAD+ (R11243, EC 1.1.1.-). Catalysed by 2-epi-valiolone-7-phosphate 1-reductase: UA74_21030.
5) 5-epi-Valiolol 7-phosphate <=> 1-epi-Valienol 7-phosphate (R11244). Catalysed by cyclitol oxidoreductase: UA74_21035.
6) 1-epi-Valienol 7-phosphate <=> 1,7-Diphospho-1-epi-valienol. Reaction R11245. No gene is listed for this step.
7) 1,7-Diphospho-1-epi-valienol <=> NDP-1-epi-valienol 7-phosphate. Reaction R11246. No gene is listed for this step.
8) dTDP-4-amino-4,6-dideoxy-D-glucose + NDP-1-epi-valienol 7-phosphate <=> dTDP-acarviose-7-phosphate. Reaction R11247. No gene is listed for this step.
9) dTDP-acarviose-7-phosphate => Acarbose 7IV-phosphate. Reaction R11248. No gene is listed for this step.
10) Acarbose 7IV-phosphate => Acarbose. Reaction R11305. No gene is listed for this step.

Reaction sequence 24:
1) Chorismate <=> Prephenate (R01715, EC 5.4.99.5). Catalysed by chorismate mutase: UA74_27765.
2) Prephenate <=> Phenylpyruvate. Prephenate <=> Phenylpyruvate + H2O + CO2 (R01373, EC 4.2.1.51). Catalysed by prephenate dehydratase: UA74_00585.
3) Phenylpyruvate <=> L-Phenylalanine. L-Phenylalanine + 2-Oxoglutarate <=> Phenylpyruvate + L-Glutamate (R00694, EC 2.6.1.1, 2.6.1.9). Catalysed by aspartate aminotransferase: UA74_02820; histidinol-phosphate aminotransferase: UA74_00800, UA74_09890, UA74_25270.

Reaction sequence 25 (genes listed for only part of it):
1) L-Tyrosine <=> (S)-beta-Tyrosine (R11366, EC 5.4.3.6). Catalysed by MIO-dependent L-tyrosine 2,3-aminomutase: UA74_17585.
2) (S)-beta-Tyrosine <=> (S)-beta-Tyrosyl-[pcp]. Reaction R11367. No gene is listed for this step.
3) (S)-beta-Tyrosyl-[pcp] <=> (S)-3-Chloro-beta-tyrosyl-[pcp]. (S)-beta-Tyrosyl-[pcp] + FADH2 + Cl- + Oxygen + H+ <=> (S)-3-Chloro-beta-tyrosyl-[pcp] + FAD + 2 H2O (R11368, EC 1.14.19.-). Catalysed by FAD-dependent halogenase: UA74_17580; flavin reductase: UA74_18575.
4) (S)-3-Chloro-beta-tyrosyl-[pcp] <=> (S)-3-Chloro-4,5-dihydroxy-beta-phenylalanyl-[pcp]. (S)-3-Chloro-beta-tyrosyl-[pcp] + FADH2 + Oxygen <=> (S)-3-Chloro-4,5-dihydroxy-beta-phenylalanyl-[pcp] + FAD + H2O (R10731, EC 1.14.14.15). Catalysed by two-component FAD-dependent monooxygenase: UA74_17570.

Reaction sequence 26 (genes listed for only part of it):
1) dTDP-4-oxo-6-deoxy-D-glucose <=> dTDP-3,4-dioxo-2,6-dideoxy-D-glucose. dTDP-4-oxo-6-deoxy-D-glucose <=> dTDP-3,4-dioxo-2,6-dideoxy-D-glucose + H2O (R05518, EC 4.2.1.159). Catalysed by dTDP-4-dehydro-6-deoxy-alpha-D-glucopyranose 2,3-dehydratase: UA74_05670.
2) dTDP-3,4-dioxo-2,6-dideoxy-D-glucose <=> dTDP-3-amino-2,3,6-trideoxy-4-keto-D-glucose. dTDP-3,4-dioxo-2,6-dideoxy-D-glucose + L-Glutamate <=> dTDP-3-amino-2,3,6-trideoxy-4-keto-D-glucose + 2-Oxoglutarate (R06631, EC 2.6.1.-). Catalysed by dTDP-3-amino-2,3,6-trideoxy-4-keto-D-glucose/dTDP-3-amino-3,4,6-trideoxy-alpha-D-glucose/dTDP-2,6-dideoxy-D-kanosamine transaminase: UA74_05675.
3) dTDP-3-amino-2,3,6-trideoxy-4-keto-D-glucose <=> dTDP-3-N,N-dimethylamino-2,3,6-trideoxy-4-keto-D-glucose. Reaction R11045. No gene is listed for this step.
4) dTDP-3-N,N-dimethylamino-2,3,6-trideoxy-4-keto-D-glucose <=> dTDP-3-N,N-dimethylamino-4-oxo-2,3,6-trideoxy-L-allose (R11046, EC 5.1.3.-). Catalysed by 5-epimerase: UA74_05665.
5) dTDP-3-N,N-dimethylamino-4-oxo-2,3,6-trideoxy-L-allose <=> dTDP-L-megosamine. Reaction R11047. No gene is listed for this step.

Reaction sequence 27 (genes listed for only part of it):
1) L-Glutamate + L-Cysteine => gamma-L-Glutamyl-L-cysteine. ATP + L-Glutamate + L-Cysteine <=> ADP + Orthophosphate + gamma-L-Glutamyl-L-cysteine (R00894, EC 6.3.2.2). Catalysed by glutamate---cysteine ligase: UA74_11440, UA74_23420.
2) New starting compound: L-Histidine => Hercynine. L-Histidine + 3 S-Adenosyl-L-methionine + H+ <=> Hercynine + 3 S-Adenosyl-L-homocysteine (R01169, EC 2.1.1.44). Catalysed by L-histidine Nalpha-methyltransferase: UA74_11455.
3) gamma-L-Glutamyl-L-cysteine + Hercynine => gamma-L-Glutamyl-S-(hercyn-2-yl)-L-cysteine S-oxide. Hercynine + gamma-L-Glutamyl-L-cysteine + Oxygen <=> gamma-L-Glutamyl-S-(hercyn-2-yl)-L-cysteine S-oxide + H2O (R11013, EC 1.14.99.50). Catalysed by gamma-glutamyl hercynylcysteine S-oxide synthase: UA74_11445.
4) gamma-L-Glutamyl-S-(hercyn-2-yl)-L-cysteine S-oxide => S-(Hercyn-2-yl)-L-cysteine S-oxide. gamma-L-Glutamyl-S-(hercyn-2-yl)-L-cysteine S-oxide + H2O <=> S-(Hercyn-2-yl)-L-cysteine S-oxide + L-Glutamate (R11021, EC 3.5.1.118). Catalysed by gamma-glutamyl hercynylcysteine S-oxide hydrolase: UA74_11450.
5) S-(Hercyn-2-yl)-L-cysteine S-oxide => Ergothioneine. Reaction R11023. No gene is listed for this step.

Reaction sequence 28 (genes listed for only part of it):
1) Malonyl-CoA <=> 2-Hydroxy-5-methyl-1-naphthoate. Reaction R11125. No gene is listed for this step.
2) 2-Hydroxy-5-methyl-1-naphthoate <=> 2,7-Dihydroxy-5-methyl-1-naphthoate. 2-Hydroxy-5-methyl-1-naphthoate + 2 Reduced ferredoxin + 2 H+ + Oxygen <=> 2,7-Dihydroxy-5-methyl-1-naphthoate + 2 Oxidized ferredoxin + H2O (R10796, EC 1.14.15.31). Catalysed by 2-hydroxy-5-methyl-1-naphthoate 7-hydroxylase: UA74_15990, UA74_20305, UA74_20320.
3) 2,7-Dihydroxy-5-methyl-1-naphthoate <=> 2-Hydroxy-7-methoxy-5-methyl-1-naphthoate. S-Adenosyl-L-methionine + 2,7-Dihydroxy-5-methyl-1-naphthoate <=> S-Adenosyl-L-homocysteine + 2-Hydroxy-7-methoxy-5-methyl-1-naphthoate (R10963, EC 2.1.1.303). Catalysed by 2,7-dihydroxy-5-methyl-1-naphthoate 7-O-methyltransferase: UA74_06455.
4) 2-Hydroxy-7-methoxy-5-methyl-1-naphthoate <=> 2-Hydroxy-7-methoxy-5-methyl-1-naphthoyl-CoA. Reaction R10771. No gene is listed for this step.

Reaction sequence 29 (genes listed for only part of it):
1) dTDP-4-oxo-6-deoxy-D-glucose <=> dTDP-4-amino-4,6-dideoxy-D-glucose. Reaction R02773. No gene is listed for this step.
2) dTDP-4-amino-4,6-dideoxy-D-glucose <=> dTDP-3-oxo-4,6-dideoxy-D-glucose. Reaction R08583. No gene is listed for this step.
3) dTDP-3-oxo-4,6-dideoxy-D-glucose <=> dTDP-3-amino-3,4,6-trideoxy-D-glucose. dTDP-3-oxo-4,6-dideoxy-D-glucose + L-Glutamate <=> dTDP-3-amino-3,4,6-trideoxy-D-glucose + 2-Oxoglutarate (R06426, EC 2.6.1.106). Catalysed by dTDP-3-amino-3,4,6-trideoxy-alpha-D-glucose transaminase: UA74_17285; dTDP-3-amino-2,3,6-trideoxy-4-keto-D-glucose/dTDP-3-amino-3,4,6-trideoxy-alpha-D-glucose/dTDP-2,6-dideoxy-D-kanosamine transaminase: UA74_05675.
4) dTDP-3-amino-3,4,6-trideoxy-D-glucose <=> dTDP-D-desosamine. dTDP-3-amino-3,4,6-trideoxy-D-glucose + 2 S-Adenosyl-L-methionine <=> dTDP-D-desosamine + 2 S-Adenosyl-L-homocysteine (R06427, EC 2.1.1.234). Catalysed by dTDP-3-amino-3,4,6-trideoxy-alpha-D-glucopyranose N,N-dimethyltransferase: UA74_17275.

Reaction sequence 30 (genes listed for only part of it):
1) Lycopene <=> gamma-Carotene (R05341, EC 5.5.1.19). Catalysed by lycopene beta-cyclase: UA74_12575.
2) gamma-Carotene <=> beta-Carotene (R03824, EC 5.5.1.19). Catalysed by lycopene beta-cyclase: UA74_12575.
3) beta-Carotene <=> beta-Cryptoxanthin. Reaction R07558. No gene is listed for this step.
4) beta-Cryptoxanthin <=> Zeaxanthin. Reaction R07559. No gene is listed for this step.

Further reactions:
* Malonyl-CoA <=> 3,5,7,9,11,13,15-Heptaoxo-hexadecanoyl-[acp]. 8 Malonyl-CoA + Acyl-carrier protein <=> 3,5,7,9,11,13,15-Heptaoxo-hexadecanoyl-[acp] + 8 CO2 + 8 CoA (R09258, EC 2.3.1.-). Catalysed by minimal PKS ketosynthase (KS/KS alpha): UA74_11000; minimal PKS chain-length factor (CLF/KS beta): UA74_11005; minimal PKS acyl carrier protein: UA74_11010.
* 3,5,7,9,11,13,15-Heptaoxo-hexadecanoyl-[acp] <=> 7,9,12-Octaketide intermediate 1 (R09259). Catalysed by minimal PKS ketosynthase (KS/KS alpha): UA74_11000; minimal PKS chain-length factor (CLF/KS beta): UA74_11005; minimal PKS acyl carrier protein: UA74_11010.
* Malonamoyl-[acyl-carrier protein] + Malonyl-CoA <=> 18-Carbamoyl-3,5,7,9,11,13,15,17-octaoxooctadecanoyl-[acp]. Malonamoyl-[acyl-carrier protein] + 8 Malonyl-CoA <=> 18-Carbamoyl-3,5,7,9,11,13,15,17-octaoxooctadecanoyl-[acp] + 8 CO2 + 8 CoA (R11516, EC 2.3.1.260). Catalysed by minimal PKS ketosynthase (KS/KS alpha): UA74_11000; minimal PKS chain-length factor (CLF/KS beta): UA74_11005; minimal PKS acyl carrier protein: UA74_11010.
* Malonyl-CoA <=> 3,5,7,9,11,13,15,17,19-Nonaoxo-eicosanoyl-[acp]. 10 Malonyl-CoA + Acyl-carrier protein <=> 3,5,7,9,11,13,15,17,19-Nonaoxo-eicosanoyl-[acp] + 10 CO2 + 10 CoA (R06643, EC 2.3.1.235, 2.3.1.-). Catalysed by minimal PKS ketosynthase (KS/KS alpha): UA74_11000; minimal PKS chain-length factor (CLF/KS beta): UA74_11005; minimal PKS acyl carrier protein: UA74_11010.
* 3-Oxo-OPC8-CoA <=> OPC6-CoA. OPC6-CoA + Acetyl-CoA <=> CoA + 3-Oxo-OPC8-CoA (R07891, EC 2.3.1.16). Catalysed by acetyl-CoA acyltransferase: UA74_11700, UA74_23745.
* 3-Oxo-OPC6-CoA <=> OPC4-CoA. OPC4-CoA + Acetyl-CoA <=> CoA + 3-Oxo-OPC6-CoA (R07895, EC 2.3.1.16). Catalysed by acetyl-CoA acyltransferase: UA74_11700, UA74_23745.
* 3-Oxo-OPC4-CoA <=> (+)-7-Isojasmonic acid CoA. (+)-7-Isojasmonic acid CoA + Acetyl-CoA <=> CoA + 3-Oxo-OPC4-CoA (R07899, EC 2.3.1.16). Catalysed by acetyl-CoA acyltransferase: UA74_11700, UA74_23745.
* Acetyl-CoA <=> Acetoacetyl-CoA. 2 Acetyl-CoA <=> CoA + Acetoacetyl-CoA (R00238, EC 2.3.1.16, 2.3.1.9). Catalysed by acetyl-CoA C-acetyltransferase: UA74_03840, UA74_07195; acetyl-CoA acyltransferase: UA74_11700, UA74_23745.
* 2-Polyprenyl-6-hydroxyphenol <=> 2-Polyprenyl-6-methoxyphenol. 2-Polyprenyl-6-hydroxyphenol + S-Adenosyl-L-methionine <=> 2-Polyprenyl-6-methoxyphenol + S-Adenosyl-L-homocysteine (R08769, EC 2.1.1.222). Catalysed by 2-polyprenyl-6-hydroxyphenyl methylase / 3-demethylubiquinone-9 3-methyltransferase: UA74_12740.
* 2-Methoxy-6-all-trans-polyprenyl-1,4-benzoquinol <=> 5-Methoxy-2-methyl-3-(all-trans-polyprenyl)benzene-1,4-diol. S-Adenosyl-L-methionine + 2-Methoxy-6-all-trans-polyprenyl-1,4-benzoquinol <=> S-Adenosyl-L-homocysteine + 5-Methoxy-2-methyl-3-(all-trans-polyprenyl)benzene-1,4-diol (R09737, EC 2.1.1.201). Catalysed by demethylmenaquinone methyltransferase / 2-methoxy-6-polyprenyl-1,4-benzoquinol methylase: UA74_02550.
* 3-Demethylubiquinol <=> Ubiquinol. S-Adenosyl-L-methionine + 3-Demethylubiquinol <=> S-Adenosyl-L-homocysteine + Ubiquinol (R12657, EC 2.1.1.64). Catalysed by 2-polyprenyl-6-hydroxyphenyl methylase / 3-demethylubiquinone-9 3-methyltransferase: UA74_12740.
* 3,4-Dihydroxy-L-phenylalanine <=> 4,5-seco-Dopa. 3,4-Dihydroxy-L-phenylalanine + Oxygen <=> 4,5-seco-Dopa (R08836, EC 1.13.11.-). Catalysed by 4,5-DOPA dioxygenase extradiol: UA74_14250.
* D-Fructose 6-phosphate <=> D-Mannose 6-phosphate. D-Mannose 6-phosphate <=> D-Fructose 6-phosphate (R00772, EC 5.3.1.8). Catalysed by mannose-6-phosphate isomerase: UA74_26570.
* D-Mannose 6-phosphate <=> D-Mannose 1-phosphate (R01818, EC 5.4.2.8). Catalysed by phosphomannomutase: UA74_26585, UA74_27220.
* L-Galactose <=> L-Galactono-1,4-lactone. L-Galactose + NAD+ <=> L-Galactono-1,4-lactone + NADH + H+ (R07675, EC 1.1.1.122). Catalysed by D-threo-aldose 1-dehydrogenase: UA74_11875.
* Anthraniloyl-CoA <=> 2-Methylquinolin-4-ol. Anthraniloyl-CoA + 2 Malonyl-CoA <=> 2-Methylquinolin-4-ol + 3 CO2 + 3 CoA (R12049, EC 2.3.1.-). Catalysed by acyl carrier protein: UA74_05715, UA74_25425.
* Indoleglycerol phosphate <=> Indole. Indoleglycerol phosphate <=> Indole + D-Glyceraldehyde 3-phosphate (R02340, EC 4.2.1.20). Catalysed by tryptophan synthase alpha chain: UA74_10050; tryptophan synthase beta chain: UA74_10045.
* L-Methionine <=> S-Adenosyl-L-methionine. Orthophosphate + Diphosphate + S-Adenosyl-L-methionine <=> ATP + L-Methionine + H2O (R00177, EC 2.5.1.6). Catalysed by S-adenosylmethionine synthetase: UA74_12240.
* O-Phospho-L-serine <=> N-[(2S)-2-Amino-2-carboxyethyl]-L-glutamate. O-Phospho-L-serine + L-Glutamate <=> N-[(2S)-2-Amino-2-carboxyethyl]-L-glutamate + Orthophosphate (R11705, EC 2.5.1.140). Catalysed by N-(2-amino-2-carboxyethyl)-L-glutamate synthase: UA74_17145.
* L-Tryptophan <=> Tryptamine. L-Tryptophan <=> Tryptamine + CO2 (R00685, EC 4.1.1.105, 4.1.1.28). Catalysed by aromatic-L-amino-acid/L-tryptophan decarboxylase: UA74_21300.
* dTDP-3-methyl-4-oxo-2,6-dideoxy-D-glucose <=> dTDP-3-methyl-4-oxo-2,6-dideoxy-L-allose (R08934, EC 5.1.3.-). Catalysed by 5-epimerase: UA74_05665.
* dTDP-4-oxo-2,6-dideoxy-D-allose <=> dTDP-4-oxo-2,6-dideoxy-L-mannose (R06433, EC 5.1.3.-). Catalysed by 5-epimerase: UA74_05665.
* dTDP-3-oxo-2,6-dideoxy-D-glucose <=> dTDP-2,6-dideoxy-D-kanosamine (R08928). Catalysed by dTDP-3-amino-2,3,6-trideoxy-4-keto-D-glucose/dTDP-3-amino-3,4,6-trideoxy-alpha-D-glucose/dTDP-2,6-dideoxy-D-kanosamine transaminase: UA74_05675.
* delta-Carotene <=> alpha-Carotene (R06962, EC 5.5.1.19). Catalysed by lycopene beta-cyclase: UA74_12575.
* (S)-beta-Tyrosyl-[pcp] <=> 3-(4-Hydroxyphenyl)-3-oxopropanoyl-[pcp] (R11369). Catalysed by PLP-dependent transaminase: UA74_17475.
* (R)-2-Aza-beta-tyrosyl-[pcp] <=> (R)-2-Aza-3-chloro-beta-tyrosyl-[pcp]. (R)-2-Aza-beta-tyrosyl-[pcp] + FADH2 + Cl- + Oxygen + H+ <=> (R)-2-Aza-3-chloro-beta-tyrosyl-[pcp] + FAD + 2 H2O (R11393, EC 1.14.19.-). Catalysed by FAD-dependent halogenase: UA74_17580; flavin reductase: UA74_18575.
* Fe-coproporphyrin III <=> Heme. Fe-coproporphyrin III + 2 Hydrogen peroxide <=> Heme + 2 CO2 + 4 H2O (R11522, EC 1.3.98.5). Catalysed by hydrogen peroxide-dependent heme synthase: UA74_23710.
* L-Arogenate <=> L-Phenylalanine. L-Arogenate <=> L-Phenylalanine + H2O + CO2 (R00691, EC 4.2.1.51). Catalysed by prephenate dehydratase: UA74_00585.
* O-Acetyl-L-serine + Hydrogen sulfide <=> L-Cysteine. O-Acetyl-L-serine + Hydrogen sulfide <=> L-Cysteine + Acetate (R00897, EC 2.5.1.47). Catalysed by cysteine synthase: UA74_02455.
* Cadaverine => N-Hydroxycadaverine. Cadaverine + FADH2 + Oxygen <=> N-Hydroxycadaverine + FAD + H2O (R13598, EC 1.14.13.-). Catalysed by putrescine/cadaverine/1,3-diaminopropane N-hydroxylase: UA74_12020.
* trans,trans-Farnesyl diphosphate <=> di-trans,poly-cis-Undecaprenyl diphosphate. trans,trans-Farnesyl diphosphate + 8 Isopentenyl diphosphate <=> di-trans,poly-cis-Undecaprenyl diphosphate + 8 Diphosphate (R06447, EC 2.5.1.31). Catalysed by undecaprenyl diphosphate synthase: UA74_24425.
* Acyl-carrier protein + Malonyl-CoA <=> Malonyl-[acyl-carrier protein]. Malonyl-CoA + Acyl-carrier protein <=> CoA + Malonyl-[acyl-carrier protein] (R01626, EC 2.3.1.39). Catalysed by [acyl-carrier-protein] S-malonyltransferase: UA74_05750, UA74_25415.
* Ultra-long-chain mono-unsaturated trans-2-enoyl-[acyl-carrier protein] <=> Ultra-long-chain mono-unsaturated acyl-[acyl-carrier protein]. Ultra-long-chain mono-unsaturated acyl-[acyl-carrier protein] + NAD+ <=> Ultra-long-chain mono-unsaturated trans-2-enoyl-[acyl-carrier protein] + NADH + H+ (R13269, EC 1.3.1.118). Catalysed by meromycolic acid enoyl-[acyl-carrier protein] reductase: UA74_11535.
* Ultra-long-chain di-unsaturated trans-2-enoyl-[acyl-carrier protein] <=> Ultra-long-chain di-unsaturated acyl-[acyl-carrier protein]. Ultra-long-chain di-unsaturated acyl-[acyl-carrier protein] + NAD+ <=> Ultra-long-chain di-unsaturated trans-2-enoyl-[acyl-carrier protein] + NADH + H+ (R13273, EC 1.3.1.118). Catalysed by meromycolic acid enoyl-[acyl-carrier protein] reductase: UA74_11535.
* Propanoyl-CoA + Malonyl-CoA <=> 3,5,7,9,11,13,15,17,19-Nonaoxo-henicosanoyl-[acp]. Propanoyl-CoA + 9 Malonyl-CoA + Acyl-carrier protein <=> 3,5,7,9,11,13,15,17,19-Nonaoxo-henicosanoyl-[acp] + 9 CO2 + 9 CoA (R06644, EC 2.3.1.-). Catalysed by minimal PKS ketosynthase (KS/KS alpha): UA74_11000; minimal PKS chain-length factor (CLF/KS beta): UA74_11005; minimal PKS acyl carrier protein: UA74_11010.
* Acetyl-CoA <=> Malonyl-CoA. ATP + Acetyl-CoA + HCO3- <=> ADP + Orthophosphate + Malonyl-CoA (R00742, EC 6.4.1.2). Catalysed by acetyl-CoA carboxylase, biotin carboxylase subunit: UA74_11050; acetyl-CoA carboxylase biotin carboxyl carrier protein: UA74_11045; acetyl-CoA/propionyl-CoA/long-chain acyl-CoA carboxylase, biotin carboxylase, biotin carboxyl carrier protein: UA74_26940.
* Acetaldehyde <=> Acetate. Acetaldehyde + NAD+ + H2O <=> Acetate + NADH + H+ (R00710, EC 1.2.1.3). Catalysed by aldehyde dehydrogenase (NAD+): UA74_07955, UA74_13565, UA74_14380, UA74_27400.
* Acetate <=> Acetyl-CoA. ATP + Acetate + CoA <=> AMP + Diphosphate + Acetyl-CoA (R00235, EC 6.2.1.1). Catalysed by acetyl-CoA synthetase: UA74_01320.
* Propanoyl-CoA + Acetyl-CoA <=> 2-Methylacetoacetyl-CoA. Propanoyl-CoA + Acetyl-CoA <=> CoA + 2-Methylacetoacetyl-CoA (R00927, EC 2.3.1.16). Catalysed by acetyl-CoA acyltransferase: UA74_11700, UA74_23745.
* cis-beta-D-Glucosyl-2-hydroxycinnamate <=> cis-2-Hydroxycinnamate. cis-beta-D-Glucosyl-2-hydroxycinnamate + H2O <=> cis-2-Hydroxycinnamate + D-Glucose (R04998, EC 3.2.1.21). Catalysed by beta-glucosidase: UA74_07320; beta-glucosidase: UA74_06755, UA74_11810, UA74_21070, UA74_23590.
* Malonyl-CoA <=> 3-Hydroxyhexadeca-4,6,8,10,12,14-hexaenoyl-[acp]. 8 Malonyl-CoA + 7 NADPH + 7 H+ + Acyl-carrier protein <=> 3-Hydroxyhexadeca-4,6,8,10,12,14-hexaenoyl-[acp] + 8 CoA + 8 CO2 + 6 H2O + 7 NADP+ (R11435). Catalysed by enediyne polyketide synthase: UA74_18585.
* 3-Hydroxyhexadeca-4,6,8,10,12,14-hexaenoyl-[acp] <=> 1,3,5,7,9,11,13-Pentadecaheptaene. 3-Hydroxyhexadeca-4,6,8,10,12,14-hexaenoyl-[acp] <=> 1,3,5,7,9,11,13-Pentadecaheptaene + CO2 + Acyl-carrier protein (R11436). Catalysed by enediyne core biosynthesis thioesterase: UA74_18580.
* Malonyl-CoA <=> Dodecanoyl-[acyl-carrier protein]. Malonyl-CoA + Acetyl-CoA <=> Dodecanoyl-[acyl-carrier protein] (R11671). Catalysed by 3-oxoacyl-[acyl-carrier protein] reductase: UA74_05500, UA74_05710, UA74_10885, UA74_11025, UA74_12590, UA74_13545, UA74_19360, UA74_22300, UA74_29755; [acyl-carrier-protein] S-malonyltransferase: UA74_05750, UA74_25415.
* L-Aspartate <=> Oxaloacetate. L-Aspartate + 2-Oxoglutarate <=> Oxaloacetate + L-Glutamate (R00355, EC 2.6.1.1). Catalysed by aspartate aminotransferase: UA74_02820.
* Phosphoenolpyruvate + Glycerone <=> Pyruvate + Glycerone phosphate (R01012, EC 2.7.1.121). Catalysed by phosphoenolpyruvate---glycerone phosphotransferase subunit DhaK: UA74_07155.
* Pyruvate <=> Phosphoenolpyruvate. ATP + Pyruvate <=> ADP + Phosphoenolpyruvate (R00200, EC 2.7.1.40). Catalysed by pyruvate kinase: UA74_21315.
* Pyruvate <=> Acetyl-CoA. Pyruvate + CoA + NAD+ <=> Acetyl-CoA + CO2 + NADH + H+ (R00209, EC 1.2.1.104). Catalysed by pyruvate dehydrogenase E1 component subunit alpha: UA74_11930; pyruvate dehydrogenase E1 component subunit beta: UA74_11925; pyruvate dehydrogenase E1 component: UA74_25345; dihydrolipoyl dehydrogenase: UA74_06120, UA74_25065; pyruvate dehydrogenase E2 component (dihydrolipoyllysine-residue acetyltransferase): UA74_11920, UA74_25070.
* Pyruvate <=> Acetyl-CoA. 2 Reduced ferredoxin + Acetyl-CoA + CO2 + 2 H+ <=> 2 Oxidized ferredoxin + Pyruvate + CoA (R01196, EC 1.2.7.11). Catalysed by 2-oxoglutarate/2-oxoacid ferredoxin oxidoreductase subunit alpha: UA74_02650; 2-oxoglutarate/2-oxoacid ferredoxin oxidoreductase subunit beta: UA74_02645.
* Oxaloacetate <=> Phosphoenolpyruvate. GTP + Oxaloacetate <=> GDP + Phosphoenolpyruvate + CO2 (R00431, EC 4.1.1.32). Catalysed by phosphoenolpyruvate carboxykinase (GTP): UA74_29845.
* Oxaloacetate <=> Phosphoenolpyruvate. ITP + Oxaloacetate <=> IDP + Phosphoenolpyruvate + CO2 (R00726, EC 4.1.1.32). Catalysed by phosphoenolpyruvate carboxykinase (GTP): UA74_29845.
* 3,4-Dihydroxy-L-phenylalanine <=> Dopamine. 3,4-Dihydroxy-L-phenylalanine <=> Dopamine + CO2 (R02080, EC 4.1.1.28). Catalysed by aromatic-L-amino-acid/L-tryptophan decarboxylase: UA74_21300.
* Dopamine <=> 3,4-Dihydroxyphenylacetaldehyde. Dopamine + H2O + Oxygen <=> 3,4-Dihydroxyphenylacetaldehyde + Ammonia + Hydrogen peroxide (R04300, EC 1.4.3.4). Catalysed by monoamine oxidase: UA74_08520.
* 3-(4-Hydroxyphenyl)pyruvate <=> (S)-4-Hydroxymandelate. 3-(4-Hydroxyphenyl)pyruvate + Oxygen <=> (S)-4-Hydroxymandelate + CO2 (R06632, EC 1.13.11.46). Catalysed by 4-hydroxymandelate synthase: UA74_14810.
* (S)-4-Hydroxymandelate <=> 4-Hydroxyphenylglyoxylate. (S)-4-Hydroxymandelate + Oxygen <=> 4-Hydroxyphenylglyoxylate + Hydrogen peroxide (R06633, EC 1.1.3.46). Catalysed by 4-hydroxymandelate oxidase: UA74_14770.
* 4-Hydroxyphenylglyoxylate <=> L-4-Hydroxyphenylglycine. 4-Hydroxyphenylglyoxylate + L-Tyrosine <=> L-4-Hydroxyphenylglycine + 3-(4-Hydroxyphenyl)pyruvate (R06626, EC 2.6.1.103). Catalysed by (S)-3,5-dihydroxyphenylglycine transaminase: UA74_14805.
* L-Tyrosine <=> 3-(4-Hydroxyphenyl)pyruvate. L-Tyrosine + 2-Oxoglutarate <=> 3-(4-Hydroxyphenyl)pyruvate + L-Glutamate (R00734, EC 2.6.1.1, 2.6.1.9). Catalysed by aspartate aminotransferase: UA74_02820; histidinol-phosphate aminotransferase: UA74_00800, UA74_09890, UA74_25270.
* L-Tyrosine <=> Tyramine. L-Tyrosine <=> Tyramine + CO2 (R00736, EC 4.1.1.28). Catalysed by aromatic-L-amino-acid/L-tryptophan decarboxylase: UA74_21300.
* all-trans-Neurosporene <=> beta-Zeacarotene (R04801, EC 5.5.1.19). Catalysed by lycopene beta-cyclase: UA74_12575.
* 2-cis,6-trans-Farnesyl diphosphate <=> trans,octacis-Decaprenyl diphosphate. 2-cis,6-trans-Farnesyl diphosphate + 7 Isopentenyl diphosphate <=> trans,octacis-Decaprenyl diphosphate + 7 Diphosphate (R09244, EC 2.5.1.86). Catalysed by trans,polycis-decaprenyl diphosphate synthase: UA74_18675.
* Dimethylallyl diphosphate <=> tRNA containing 6-isopentenyladenosine. Dimethylallyl diphosphate + tRNA adenine <=> Diphosphate + tRNA containing 6-isopentenyladenosine (R01122, EC 2.5.1.75). Catalysed by tRNA dimethylallyltransferase: UA74_08610.
* Dimethylallyl diphosphate <=> 1-Hydroxy-2-methyl-2-butenyl 4-diphosphate. Dimethylallyl diphosphate + 2 Oxidized ferredoxin + H2O <=> 1-Hydroxy-2-methyl-2-butenyl 4-diphosphate + 2 Reduced ferredoxin + 2 H+ (R08210, EC 1.17.7.4). Catalysed by 4-hydroxy-3-methylbut-2-en-1-yl diphosphate reductase: UA74_04180.
* Menaquinone <=> Menaquinol. Menaquinone + H+ + NADH <=> Menaquinol + NAD+ (R02964, EC 1.6.5.2). Catalysed by NAD(P)H dehydrogenase (quinone): UA74_15530; NAD(P)H dehydrogenase (quinone): UA74_04450, UA74_14530; NAD(P)H dehydrogenase (quinone): UA74_15015, UA74_21475, UA74_21905, UA74_26010.
* 6-Amino-6-deoxyfutalosine <=> Futalosine. 6-Amino-6-deoxyfutalosine + H2O <=> Futalosine + Ammonia (R10695, EC 3.5.4.40). Catalysed by aminodeoxyfutalosine deaminase: UA74_12810.
* 2,3-Dihydroxybenzoate <=> Enterochelin. 6 ATP + 3 2,3-Dihydroxybenzoate + 3 L-Serine <=> Enterochelin + 6 AMP + 6 Diphosphate (R07644, EC 6.3.2.14). Catalysed by enterobactin synthetase component D / holo-[acyl-carrier protein] synthase: UA74_14440.
* Phylloquinol <=> Phylloquinone. Phylloquinone + NADH + H+ <=> Phylloquinol + NAD+ (R03816, EC 1.6.5.2). Catalysed by NAD(P)H dehydrogenase (quinone): UA74_15530; NAD(P)H dehydrogenase (quinone): UA74_04450, UA74_14530; NAD(P)H dehydrogenase (quinone): UA74_15015, UA74_21475, UA74_21905, UA74_26010.
* 2-Oxoglutarate <=> Succinyl-CoA. 2 Reduced ferredoxin + Succinyl-CoA + CO2 + 2 H+ <=> 2 Oxidized ferredoxin + 2-Oxoglutarate + CoA (R01197, EC 1.2.7.11, 1.2.7.3). Catalysed by 2-oxoglutarate/2-oxoacid ferredoxin oxidoreductase subunit alpha: UA74_02650; 2-oxoglutarate/2-oxoacid ferredoxin oxidoreductase subunit beta: UA74_02645.
* 2-Oxoglutarate <=> Succinyl-CoA. 2-Oxoglutarate + CoA + NAD+ <=> Succinyl-CoA + CO2 + NADH + H+ (R08549, EC 1.2.1.105). Catalysed by dihydrolipoyl dehydrogenase: UA74_06120, UA74_25065; multifunctional 2-oxoglutarate metabolism enzyme: UA74_26275.
* L-Glutamate <=> 2-Oxoglutarate. 2 L-Glutamate + NADP+ <=> L-Glutamine + 2-Oxoglutarate + NADPH + H+ (R00114, EC 1.4.1.13). Catalysed by glutamate synthase (NADPH) large chain: UA74_21340; glutamate synthase (NADPH) small chain: UA74_21335.
* L-Glutamate <=> L-Glutamyl 5-phosphate. ATP + L-Glutamate <=> ADP + L-Glutamyl 5-phosphate (R00239, EC 2.7.2.11). Catalysed by glutamate 5-kinase: UA74_08220.
* L-Glutamate <=> N-Acetyl-L-glutamate. Acetyl-CoA + L-Glutamate <=> CoA + N-Acetyl-L-glutamate (R00259, EC 2.3.1.1). Catalysed by amino-acid N-acetyltransferase: UA74_09520; glutamate N-acetyltransferase / amino-acid N-acetyltransferase: UA74_21630.
* N-Acetyl-L-glutamate <=> N-Acetyl-L-glutamate 5-phosphate. ATP + N-Acetyl-L-glutamate <=> ADP + N-Acetyl-L-glutamate 5-phosphate (R02649, EC 2.7.2.8). Catalysed by acetylglutamate kinase: UA74_21625.
* L-Glutamate + L-Aspartate 4-semialdehyde <=> 2-Oxoglutarate + L-2,4-Diaminobutanoate (R06977, EC 2.6.1.76). Catalysed by diaminobutyrate-2-oxoglutarate transaminase: UA74_01835.
* Links L-2,4-Diaminobutanoate and 1,3-Diaminopropane. L-2,4-Diaminobutanoate <=> 1,3-Diaminopropane + CO2 (R07650, EC 4.1.1.86). Catalysed by L-2,4-diaminobutyrate decarboxylase: UA74_12030.
* Uroporphyrinogen I <=> Coproporphyrinogen I. Uroporphyrinogen I <=> Coproporphyrinogen I + 4 CO2 (R04972, EC 4.1.1.37). Catalysed by uroporphyrinogen decarboxylase: UA74_23720.
* Coproporphyrinogen III <=> Coproporphyrin III. Coproporphyrinogen III + 3 Oxygen <=> Coproporphyrin III + 3 Hydrogen peroxide (R04178, EC 1.3.3.15). Catalysed by protoporphyrinogen/coproporphyrinogen III oxidase: UA74_23715.
* Protoporphyrin <=> Magnesium protoporphyrin. ATP + Protoporphyrin + Magnesium cation + H2O <=> ADP + Orthophosphate + Magnesium protoporphyrin + 2 H+ (R03877, EC 6.6.1.1). Catalysed by magnesium chelatase subunit I: UA74_14035.
* Heme <=> Heme O. Heme + H2O + trans,trans-Farnesyl diphosphate <=> Heme O + Diphosphate (R07411, EC 2.5.1.141). Catalysed by heme o synthase: UA74_12425.
* Heme O <=> Heme A. Heme O + H2O + 2 Acceptor <=> Heme A + 2 Reduced acceptor (R07412, EC 1.17.99.9). Catalysed by heme a synthase: UA74_12495.
* Heme <=> Biliverdin. Heme + 6 Reduced ferredoxin + 3 Oxygen + 6 H+ <=> Biliverdin + Fe2+ + CO + 6 Oxidized ferredoxin + 3 H2O (R11579, EC 1.14.15.20). Catalysed by heme oxygenase (biliverdin-producing, ferredoxin): UA74_29745.
* 3-Phospho-D-glycerate <=> 3-Phospho-D-glyceroyl phosphate. ATP + 3-Phospho-D-glycerate <=> ADP + 3-Phospho-D-glyceroyl phosphate (R01512, EC 2.7.2.3). Catalysed by phosphoglycerate kinase: UA74_12355.
* 3-Phospho-D-glycerate <=> 3-Phosphonooxypyruvate. 3-Phospho-D-glycerate + NAD+ <=> 3-Phosphonooxypyruvate + NADH + H+ (R01513, EC 1.1.1.95). Catalysed by D-3-phosphoglycerate dehydrogenase / 2-oxoglutarate reductase: UA74_05630, UA74_25920.
* L-Serine <=> Pyruvate. L-Serine <=> Pyruvate + Ammonia (R00220, EC 4.3.1.19). Catalysed by threonine dehydratase: UA74_03985, UA74_26105.
* L-Serine <=> O-Phospho-L-serine. O-Phospho-L-serine + H2O <=> L-Serine + Orthophosphate (R00582, EC 3.1.3.3). Catalysed by phosphoserine phosphatase: UA74_06155.
* O-Phospho-L-serine <=> 3-Phosphonooxypyruvate. O-Phospho-L-serine + 2-Oxoglutarate <=> 3-Phosphonooxypyruvate + L-Glutamate (R04173, EC 2.6.1.52). Catalysed by phosphoserine aminotransferase: UA74_28265.
* L-Serine <=> L-Cysteine. L-Serine + Hydrogen sulfide <=> L-Cysteine + H2O (R00891, EC 4.2.1.22). Catalysed by cystathionine beta-synthase: UA74_03850.
* L-Serine <=> L-Cystathionine. L-Serine + L-Homocysteine <=> L-Cystathionine + H2O (R01290, EC 4.2.1.22). Catalysed by cystathionine beta-synthase: UA74_03850.
* L-Cystathionine <=> L-Cysteine. L-Cystathionine + H2O <=> L-Cysteine + Ammonia + 2-Oxobutanoate (R01001, EC 4.4.1.1). Catalysed by cystathionine gamma-lyase: UA74_25805.
* L-Homocysteine <=> L-Methionine. 5-Methyltetrahydrofolate + L-Homocysteine <=> Tetrahydrofolate + L-Methionine (R00946, EC 2.1.1.13). Catalysed by 5-methyltetrahydrofolate--homocysteine methyltransferase: UA74_14120.
* 2-(2'-Methylthio)ethylmalic acid <=> 3-(2'-Methylthio)ethylmalic acid (R08620, EC 4.2.1.170). Catalysed by 3-isopropylmalate/(R)-2-methylmalate dehydratase large subunit: UA74_25845.
* 2-Oxo-5-methylthiopentanoic acid <=> Homomethionine. 2-Oxo-5-methylthiopentanoic acid + L-Amino acid <=> Homomethionine + 2-Oxo acid (R08622, EC 2.6.1.-). Catalysed by branched-chain amino acid aminotransferase: UA74_25040.
* L-Homocysteine <=> L-Methionine. 5-Methyltetrahydropteroyltri-L-glutamate + L-Homocysteine <=> Tetrahydropteroyltri-L-glutamate + L-Methionine (R04405, EC 2.1.1.14). Catalysed by 5-methyltetrahydropteroyltriglutamate--homocysteine methyltransferase: UA74_11320.

This pathway is Biosynthesis of secondary metabolites - Actinoalloteichus fjordicus.
KEGG pathway acad01110
